Pathway: Inositol phosphate metabolism - Zymomonas mobilis subsp. pomaceae ATCC 29192
KEGG pathway zmp00562
Organism: Zymomonas mobilis subsp. pomaceae ATCC 29192 (Prokaryotes > Bacteria > Alphaproteobacteria > Zymomonas)
The steps and any description are KEGG's general ones. This genome's genes are matched to them by orthology.
Class: Metabolism > Carbohydrate metabolism

[Reactions]
* 1D-myo-Inositol 3-phosphate => myo-Inositol. 1D-myo-Inositol 3-phosphate + H2O <=> myo-Inositol + Orthophosphate (R01187, EC 3.1.3.25). Catalysed by myo-inositol-1(or 4)-monophosphatase: Zymop_0861.
* Inositol 1-phosphate => myo-Inositol. Inositol 1-phosphate + H2O <=> myo-Inositol + Orthophosphate (R01185, EC 3.1.3.25). Catalysed by myo-inositol-1(or 4)-monophosphatase: Zymop_0861.
* Glycerone phosphate => D-Glyceraldehyde 3-phosphate. D-Glyceraldehyde 3-phosphate <=> Glycerone phosphate (R01015, EC 5.3.1.1). Catalysed by triosephosphate isomerase (TIM): Zymop_0751.
* myo-Inositol 4-phosphate => myo-Inositol. myo-Inositol 4-phosphate + H2O <=> myo-Inositol + Orthophosphate (R01186, EC 3.1.3.25). Catalysed by myo-inositol-1(or 4)-monophosphatase: Zymop_0861.
